Vitamin B2 metabolism in Lachnoclostridium nov ERR1203968
Subsystem of AGORA2 Lachnoclostridium nov ERR1203968, a genome-scale metabolic model of Lachnoclostridium nov ERR1203968, version 2.01. It holds 4 reactions and 6 genes.
Reactions are grouped by the subsystem they have in other AGORA2 strains.

- ATP + GTP → AMP + Guanosine 3-diphosphate 5-triphosphate + H+ in the cytoplasm. GTP diphosphokinase (EC 2.7.6.5), encoded by ERR1203968.contigs.RAST.CDS.2502 or ERR1203968.contigs.RAST.CDS.917 or ERR1203968.contigs.RAST.CDS.13 or ERR1203968.contigs.RAST.CDS.1936.
- H2O + NMN → phosphate + N-Ribosylnicotinamide in the cytoplasm. 5-Nucleotidase (dTMP) (EC 3.1.3.35, 3.1.3.5, 3.1.3.89), encoded by ERR1203968.contigs.RAST.CDS.2524.
- ATP + Riboflavin → ADP + FMN + H+ in the cytoplasm. Riboflavin Kinase (EC 2.7.1.26), encoded by ERR1203968.contigs.RAST.CDS.2295 and ERR1203968.contigs.RAST.CDS.2295.
- ATP + FMN + H+ → FAD + Diphosphate in the cytoplasm. FMN Adenylyltransferase (EC 2.7.7.2), encoded by ERR1203968.contigs.RAST.CDS.2295 and ERR1203968.contigs.RAST.CDS.2295.

Genes: ERR1203968.contigs.RAST.CDS.2295, ERR1203968.contigs.RAST.CDS.2502, ERR1203968.contigs.RAST.CDS.917, ERR1203968.contigs.RAST.CDS.13, ERR1203968.contigs.RAST.CDS.1936, ERR1203968.contigs.RAST.CDS.2524